# De Novo Triacylglycerol Biosynthesis TG(18:1(11Z)/18:2(9Z,12Z)/18:3(6Z,9Z,12Z)) (SMP0066143, PW067153)

Organism: Mus musculus
Category: Metabolic

## Description
A triglyceride (TG, triacylglycerol, TAG, or triacylglyceride) is an ester derived from glycerol and three fatty acids. Triglycerides are the main constituents of body fat in humans and other animals, as well as vegetable fat. They are also present in the blood to enable the bidirectional transference of adipose fat and blood glucose from the liver, and are a major component of human skin oils (Wikipedia). De novo biosynthesis of triglycerides is also known as the phosphatidic acid pathway, and it is mainly associated with the liver and adipose tissue. All membrane-localized enzymes are coloured dark green in the image. First, dihydroxyacetone phosphate (or glycerone phosphate) from glycolysis is used by the cytosolic enzyme glycerol-3-phosphate dehydrogenase [NAD(+)] to synthesize sn-glycerol 3-phosphate. Second, the mitochondrial outer membrane enzyme glycerol-3-phosphate acyltransferase esterifies an acyl-group to the sn-1 position of sn-glycerol 3-phosphate to form 1-acyl-sn-glycerol 3-phosphate (lysophosphatidic acid or LPA). The next three steps are localized to the endoplasmic reticulum membrane. The enzyme 1-acyl-sn-glycerol-3-phosphate acyltransferase converts LPA into phosphatidic acid (1,2-diacyl-sn-glycerol 3-phosphate) by esterifying an acyl-group to the sn-2 position of the glycerol backbone. Next, magnesium-dependent phosphatidate phosphatase catalyzes the conversion of phosphatidic acid into diacylglycerol. Last, the enzyme diacylglycerol O-acyltransferase synthesizes triacylglycerol from diacylglycerol and a fatty acyl-CoA.

## Proteins
Diacylglycerol O-acyltransferase 1 (Dgat1, Q9Z2A7); Glycerol-3-phosphate acyltransferase 1, mitochondrial (Gpam, Q61586); Phosphatidate phosphatase LPIN1 (Lpin1, Q91ZP3); 1-acyl-sn-glycerol-3-phosphate acyltransferase beta (Agpat2, Q8K3K7); Glycerol-3-phosphate dehydrogenase [NAD(+)], cytoplasmic (Gpd1, P13707)

## Metabolites
Coenzyme A; DG(18:1(11Z)/18:2(9Z,12Z)/0:0); Dihydroxyacetone phosphate; Glycerol 3-phosphate; Hydrogen Ion; LPA(18:1(11Z)/0:0); Linoleoyl-CoA; NAD; NADH; PA(18:1(11Z)/18:2(9Z,12Z)); Phosphate; TG(18:1(11Z)/18:2(9Z,12Z)/18:3(6Z,9Z,12Z)); Water; cis-Vaccenoyl-CoA; gamma-Linolenoyl-CoA

## Reactions
1. NADH + Dihydroxyacetone phosphate + Hydrogen Ion => NAD + Glycerol 3-phosphate; enzyme: Glycerol-3-phosphate dehydrogenase [NAD(+)], cytoplasmic (Gpd1)
2. Glycerol 3-phosphate + cis-Vaccenoyl-CoA => Coenzyme A + LPA(18:1(11Z)/0:0); enzyme: Glycerol-3-phosphate acyltransferase 1, mitochondrial (Gpam)
3. Transport: LPA(18:1(11Z)/0:0) [Mitochondrial Outer Membrane] => LPA(18:1(11Z)/0:0) [Endoplasmic Reticulum Membrane]
4. Linoleoyl-CoA + LPA(18:1(11Z)/0:0) => Coenzyme A + PA(18:1(11Z)/18:2(9Z,12Z)); enzyme: 1-acyl-sn-glycerol-3-phosphate acyltransferase beta (Agpat2)
5. Water + PA(18:1(11Z)/18:2(9Z,12Z)) => DG(18:1(11Z)/18:2(9Z,12Z)/0:0) + Phosphate; enzyme: Phosphatidate phosphatase LPIN1 (Lpin1)
6. DG(18:1(11Z)/18:2(9Z,12Z)/0:0) + gamma-Linolenoyl-CoA => Coenzyme A + TG(18:1(11Z)/18:2(9Z,12Z)/18:3(6Z,9Z,12Z)); enzyme: Diacylglycerol O-acyltransferase 1 (Dgat1)

## Linked pathways
Glycolysis via Dihydroxyacetone phosphate